A KEGG organism pathway
Organism: Bacillus pumilus SAFR-032 (Prokaryotes > Bacteria > Bacilli > Bacillus)
The steps and any description are KEGG's general ones. This genome's genes are matched to them by orthology.

Reaction sequence 1:
(1) Pyruvate => (S)-2-Acetolactate. (S)-2-Acetolactate + CO2 <=> 2 Pyruvate (R00226, EC 2.2.1.6). Catalysed by acetolactate synthase I/II/III large subunit: BPUM_2472, BPUM_3271; acetolactate synthase I/III small subunit: BPUM_2471.
(2) (S)-2-Acetolactate <=> 3-Hydroxy-3-methyl-2-oxobutanoic acid (R05071, EC 1.1.1.86). Catalysed by ketol-acid reductoisomerase: BPUM_2470.
(3) 3-Hydroxy-3-methyl-2-oxobutanoic acid => (R)-2,3-Dihydroxy-3-methylbutanoate. (R)-2,3-Dihydroxy-3-methylbutanoate + NADP+ <=> 3-Hydroxy-3-methyl-2-oxobutanoic acid + NADPH + H+ (R04440, EC 1.1.1.86). Catalysed by ketol-acid reductoisomerase: BPUM_2470.
* Alternative to steps 2-3: (S)-2-Acetolactate => (R)-2,3-Dihydroxy-3-methylbutanoate. (R)-2,3-Dihydroxy-3-methylbutanoate + NADP+ <=> (S)-2-Acetolactate + NADPH + H+ (R04439, EC 1.1.1.86). Catalysed by ketol-acid reductoisomerase: BPUM_2470.
(4) (R)-2,3-Dihydroxy-3-methylbutanoate => 3-Methyl-2-oxobutanoic acid. (R)-2,3-Dihydroxy-3-methylbutanoate <=> 3-Methyl-2-oxobutanoic acid + H2O (R04441, EC 4.2.1.9). Catalysed by dihydroxy-acid dehydratase: BPUM_1922.
(5) 3-Methyl-2-oxobutanoic acid <=> L-Valine. L-Valine + 2-Oxoglutarate <=> 3-Methyl-2-oxobutanoic acid + L-Glutamate (R01214, EC 2.6.1.42). Catalysed by branched-chain amino acid aminotransferase: BPUM_2473, BPUM_3500.
(6) New starting compound: 2-Oxobutanoate => (S)-2-Aceto-2-hydroxybutanoate. Pyruvate + 2-Oxobutanoate <=> (S)-2-Aceto-2-hydroxybutanoate + CO2 (R08648, EC 2.2.1.6). Catalysed by acetolactate synthase I/II/III large subunit: BPUM_2472, BPUM_3271; acetolactate synthase I/III small subunit: BPUM_2471.
(7) (S)-2-Aceto-2-hydroxybutanoate <=> (R)-3-Hydroxy-3-methyl-2-oxopentanoate (R05069, EC 1.1.1.86). Catalysed by ketol-acid reductoisomerase: BPUM_2470.
(8) (R)-3-Hydroxy-3-methyl-2-oxopentanoate => (R)-2,3-Dihydroxy-3-methylpentanoate. (R)-2,3-Dihydroxy-3-methylpentanoate + NADP+ <=> (R)-3-Hydroxy-3-methyl-2-oxopentanoate + NADPH + H+ (R05068, EC 1.1.1.86). Catalysed by ketol-acid reductoisomerase: BPUM_2470.
(9) (R)-2,3-Dihydroxy-3-methylpentanoate => (S)-3-Methyl-2-oxopentanoic acid. (R)-2,3-Dihydroxy-3-methylpentanoate <=> (S)-3-Methyl-2-oxopentanoic acid + H2O (R05070, EC 4.2.1.9). Catalysed by dihydroxy-acid dehydratase: BPUM_1922.
(10) (S)-3-Methyl-2-oxopentanoic acid <=> L-Isoleucine. L-Isoleucine + 2-Oxoglutarate <=> (S)-3-Methyl-2-oxopentanoic acid + L-Glutamate (R02199, EC 2.6.1.42). Catalysed by branched-chain amino acid aminotransferase: BPUM_2473, BPUM_3500.

Reaction sequence 2:
(1) Oxaloacetate + Acetyl-CoA => Citrate. Citrate + CoA <=> Acetyl-CoA + H2O + Oxaloacetate (R00351, EC 2.3.3.1, 2.3.3.5). Catalysed by citrate synthase: BPUM_1848; 2-methylcitrate synthase: BPUM_2556.
(2) Citrate => Isocitrate. Citrate <=> cis-Aconitate + H2O (R01325, EC 4.2.1.3). Catalysed by aconitate hydratase A / 2-methylisocitrate dehydratase: BPUM_1699. Then: Isocitrate <=> cis-Aconitate + H2O (R01900, EC 4.2.1.3). Catalysed by aconitate hydratase A / 2-methylisocitrate dehydratase: BPUM_1699. Alternatively: Citrate <=> Isocitrate (R01324, EC 4.2.1.3). Catalysed by aconitate hydratase A / 2-methylisocitrate dehydratase: BPUM_1699.
(3) Isocitrate => 2-Oxoglutarate. Isocitrate + NADP+ <=> Oxalosuccinate + NADPH + H+ (R01899, EC 1.1.1.42). Catalysed by isocitrate dehydrogenase: BPUM_2555. Then: Oxalosuccinate <=> 2-Oxoglutarate + CO2 (R00268, EC 1.1.1.42). Catalysed by isocitrate dehydrogenase: BPUM_2555. Alternatively: Isocitrate + NADP+ <=> 2-Oxoglutarate + CO2 + NADPH + H+ (R00267, EC 1.1.1.42). Catalysed by isocitrate dehydrogenase: BPUM_2555.

Reaction sequence 3:
(1) L-Glutamate => N-Acetyl-L-glutamate. Acetyl-CoA + L-Glutamate <=> CoA + N-Acetyl-L-glutamate (R00259, EC 2.3.1.1). Catalysed by glutamate N-acetyltransferase / amino-acid N-acetyltransferase: BPUM_1043.
(2) N-Acetyl-L-glutamate => N-Acetyl-L-glutamate 5-phosphate. ATP + N-Acetyl-L-glutamate <=> ADP + N-Acetyl-L-glutamate 5-phosphate (R02649, EC 2.7.2.8). Catalysed by acetylglutamate kinase: BPUM_1044.
(3) N-Acetyl-L-glutamate 5-phosphate => N-Acetyl-L-glutamate 5-semialdehyde. N-Acetyl-L-glutamate 5-semialdehyde + Orthophosphate + NADP+ <=> N-Acetyl-L-glutamate 5-phosphate + NADPH + H+ (R03443, EC 1.2.1.38). Catalysed by N-acetyl-gamma-glutamyl-phosphate reductase: BPUM_1042.
(4) N-Acetyl-L-glutamate 5-semialdehyde => N-Acetylornithine. N-Acetylornithine + 2-Oxoglutarate <=> N-Acetyl-L-glutamate 5-semialdehyde + L-Glutamate (R02283, EC 2.6.1.11). Catalysed by acetylornithine/N-succinyldiaminopimelate aminotransferase: argD (BPUM_1045).
(5) N-Acetylornithine => L-Ornithine. N-Acetylornithine + H2O <=> Acetate + L-Ornithine (R00669, EC 3.5.1.16). Catalysed by acetylornithine deacetylase: BPUM_0615. Alternatively: N-Acetylornithine + L-Glutamate <=> L-Ornithine + N-Acetyl-L-glutamate (R02282, EC 2.3.1.35). Catalysed by glutamate N-acetyltransferase / amino-acid N-acetyltransferase: BPUM_1043.

Reaction sequence 4:
(1) 3-Methyl-2-oxobutanoic acid + Acetyl-CoA => alpha-Isopropylmalate. alpha-Isopropylmalate + CoA <=> Acetyl-CoA + 3-Methyl-2-oxobutanoic acid + H2O (R01213, EC 2.3.3.13). Catalysed by 2-isopropylmalate synthase: BPUM_0582, BPUM_2469.
(2) alpha-Isopropylmalate => (2R,3S)-3-Isopropylmalate. alpha-Isopropylmalate <=> 2-Isopropylmaleate + H2O (R03968, EC 4.2.1.33). Catalysed by 3-isopropylmalate/(R)-2-methylmalate dehydratase large subunit: BPUM_2467; 3-isopropylmalate/(R)-2-methylmalate dehydratase small subunit: BPUM_2466. Then: (2R,3S)-3-Isopropylmalate <=> 2-Isopropylmaleate + H2O (R04001, EC 4.2.1.33). Catalysed by 3-isopropylmalate/(R)-2-methylmalate dehydratase large subunit: BPUM_2467; 3-isopropylmalate/(R)-2-methylmalate dehydratase small subunit: BPUM_2466.
(3) (2R,3S)-3-Isopropylmalate => 4-Methyl-2-oxopentanoate. (2R,3S)-3-Isopropylmalate + NAD+ <=> (2S)-2-Isopropyl-3-oxosuccinate + NADH + H+ (R04426, EC 1.1.1.85). Catalysed by 3-isopropylmalate dehydrogenase: BPUM_2468. Then: 4-Methyl-2-oxopentanoate + CO2 <=> (2S)-2-Isopropyl-3-oxosuccinate (R01652). Non-enzymatic.

Reaction sequence 5 (genes listed for only part of it):
(1) L-Aspartate => 4-Phospho-L-aspartate. ATP + L-Aspartate <=> ADP + 4-Phospho-L-aspartate (R00480, EC 2.7.2.4). Catalysed by aspartate kinase: BPUM_0356, BPUM_1580, BPUM_2505.
(2) 4-Phospho-L-aspartate => L-Aspartate 4-semialdehyde. L-Aspartate 4-semialdehyde + Orthophosphate + NADP+ <=> 4-Phospho-L-aspartate + NADPH + H+ (R02291, EC 1.2.1.11). Catalysed by aspartate-semialdehyde dehydrogenase: BPUM_1579.
(3) L-Aspartate 4-semialdehyde => L-2,4-Diaminobutanoate. L-Glutamate + L-Aspartate 4-semialdehyde <=> 2-Oxoglutarate + L-2,4-Diaminobutanoate (R06977, EC 2.6.1.76). Catalysed by diaminobutyrate-2-oxoglutarate transaminase: BPUM_1019.
(4) L-2,4-Diaminobutanoate => N(gamma)-Acetyldiaminobutyrate. Reaction R06978. No gene is listed for this step.
(5) N(gamma)-Acetyldiaminobutyrate => Ectoine. Reaction R06979. No gene is listed for this step.

Reaction sequence 6 (genes listed for only part of it):
(1) Pyruvate => (R)-2-Methylmalate. Reaction R07399. No gene is listed for this step.
(2) (R)-2-Methylmalate => 2-Methylmaleate. (R)-2-Methylmalate <=> 2-Methylmaleate + H2O (R03896, EC 4.2.1.35). Catalysed by 3-isopropylmalate/(R)-2-methylmalate dehydratase large subunit: BPUM_2467; 3-isopropylmalate/(R)-2-methylmalate dehydratase small subunit: BPUM_2466.
(3) 2-Methylmaleate => D-erythro-3-Methylmalate. 2-Methylmaleate + H2O <=> D-erythro-3-Methylmalate (R03898, EC 4.2.1.35). Catalysed by 3-isopropylmalate/(R)-2-methylmalate dehydratase large subunit: BPUM_2467; 3-isopropylmalate/(R)-2-methylmalate dehydratase small subunit: BPUM_2466.
(4) D-erythro-3-Methylmalate => 2-Oxobutanoate. 2-Oxobutanoate + CO2 + NADH + H+ <=> D-erythro-3-Methylmalate + NAD+ (R00994, EC 1.1.1.85). Catalysed by 3-isopropylmalate dehydrogenase: BPUM_2468.

Further reactions:
* 2-Oxoglutarate => Succinyl-CoA. 2-Oxoglutarate + CoA + NAD+ <=> Succinyl-CoA + CO2 + NADH + H+ (R08549, EC 1.2.1.105). Catalysed by 2-oxoglutarate dehydrogenase E1 component: BPUM_1862; dihydrolipoyl dehydrogenase: acoL (BPUM_0454), BPUM_1174, BPUM_1358, BPUM_2145; 2-oxoglutarate dehydrogenase E2 component (dihydrolipoamide succinyltransferase): BPUM_1861.
* 2-Oxoadipate => Glutaryl-CoA. 2-Oxoadipate + CoA + NAD+ <=> Glutaryl-CoA + CO2 + NADH + H+ (R01933, EC 1.2.1.-). Catalysed by dihydrolipoyl dehydrogenase: acoL, BPUM_1174, BPUM_1358, BPUM_2145; 2-oxoglutarate dehydrogenase E2 component (dihydrolipoamide succinyltransferase): BPUM_1861.
* Pyruvate => Acetyl-CoA. Pyruvate + CoA + NAD+ <=> Acetyl-CoA + CO2 + NADH + H+ (R00209, EC 1.2.1.104). Catalysed by pyruvate dehydrogenase E1 component subunit alpha: BPUM_1355; pyruvate dehydrogenase E1 component subunit beta: BPUM_1356; dihydrolipoyl dehydrogenase: acoL, BPUM_1174, BPUM_1358, BPUM_2145; pyruvate dehydrogenase E2 component (dihydrolipoyllysine-residue acetyltransferase): BPUM_0453, BPUM_1173, BPUM_1357.
* (S)-2-Acetolactate => (R)-Acetoin. (S)-2-Acetolactate <=> (R)-Acetoin + CO2 (R02948, EC 4.1.1.5). Catalysed by acetolactate decarboxylase: BPUM_3272.
* 3-Methyl-2-oxobutanoic acid => 2-Methylpropanoyl-CoA. 3-Methyl-2-oxobutanoic acid + CoA + NAD+ <=> 2-Methylpropanoyl-CoA + CO2 + NADH + H+ (R01210, EC 1.2.1.25). Catalysed by 2-oxoisovalerate dehydrogenase E1 component subunit alpha: BPUM_2144; 2-oxoisovalerate dehydrogenase E1 component subunit beta: BPUM_2143; dihydrolipoyl dehydrogenase: acoL, BPUM_1174, BPUM_1358, BPUM_2145; 2-oxoisovalerate dehydrogenase E2 component (dihydrolipoyl transacylase): BPUM_2142.
* 2-Oxobutanoate <=> (S)-2-Aminobutanoate. (S)-2-Aminobutanoate + 2-Oxoglutarate <=> 2-Oxobutanoate + L-Glutamate (R10991, EC 2.6.1.42). Catalysed by branched-chain amino acid aminotransferase: BPUM_2473, BPUM_3500.
* (S)-3-Methyl-2-oxopentanoic acid => (S)-2-Methylbutanoyl-CoA. (S)-3-Methyl-2-oxopentanoic acid + CoA + NAD+ <=> (S)-2-Methylbutanoyl-CoA + CO2 + NADH + H+ (R03171, EC 1.2.1.25). Catalysed by 2-oxoisovalerate dehydrogenase E1 component subunit alpha: BPUM_2144; 2-oxoisovalerate dehydrogenase E1 component subunit beta: BPUM_2143; dihydrolipoyl dehydrogenase: acoL, BPUM_1174, BPUM_1358, BPUM_2145; 2-oxoisovalerate dehydrogenase E2 component (dihydrolipoyl transacylase): BPUM_2142.
* alpha-Isopropylmalate => (2R,3S)-3-Isopropylmalate. (2R,3S)-3-Isopropylmalate <=> alpha-Isopropylmalate (R10170, EC 4.2.1.33). Catalysed by 3-isopropylmalate/(R)-2-methylmalate dehydratase large subunit: BPUM_2467; 3-isopropylmalate/(R)-2-methylmalate dehydratase small subunit: BPUM_2466.
* (2R,3S)-3-Isopropylmalate => 4-Methyl-2-oxopentanoate. (2R,3S)-3-Isopropylmalate + NAD+ <=> 4-Methyl-2-oxopentanoate + CO2 + NADH + H+ (R10052, EC 1.1.1.85). Catalysed by 3-isopropylmalate dehydrogenase: BPUM_2468.
* 4-Methyl-2-oxopentanoate <=> L-Leucine. L-Leucine + 2-Oxoglutarate <=> 4-Methyl-2-oxopentanoate + L-Glutamate (R01090, EC 2.6.1.42). Catalysed by branched-chain amino acid aminotransferase: BPUM_2473, BPUM_3500.
* 4-Methyl-2-oxopentanoate => 3-Methylbutanoyl-CoA. 4-Methyl-2-oxopentanoate + CoA + NAD+ <=> 3-Methylbutanoyl-CoA + CO2 + NADH + H+ (R01651, EC 1.2.1.25). Catalysed by 2-oxoisovalerate dehydrogenase E1 component subunit alpha: BPUM_2144; 2-oxoisovalerate dehydrogenase E1 component subunit beta: BPUM_2143; dihydrolipoyl dehydrogenase: acoL, BPUM_1174, BPUM_1358, BPUM_2145; 2-oxoisovalerate dehydrogenase E2 component (dihydrolipoyl transacylase): BPUM_2142.
* 2-(2'-Methylthio)ethylmalic acid <=> 3-(2'-Methylthio)ethylmalic acid (R08620, EC 4.2.1.170). Catalysed by 3-isopropylmalate/(R)-2-methylmalate dehydratase large subunit: BPUM_2467.
* Links 2-Oxo-5-methylthiopentanoic acid and Homomethionine. 2-Oxo-5-methylthiopentanoic acid + L-Amino acid <=> Homomethionine + 2-Oxo acid (R08622, EC 2.6.1.-). Catalysed by branched-chain amino acid aminotransferase: BPUM_2473, BPUM_3500.
* 2-(3'-Methylthio)propylmalic acid <=> 3-(3'-Methylthio)propylmalic acid (R08624, EC 4.2.1.170). Catalysed by 3-isopropylmalate/(R)-2-methylmalate dehydratase large subunit: BPUM_2467.
* Links 2-Oxo-6-methylthiohexanoic acid and Dihomomethionine. 2-Oxo-6-methylthiohexanoic acid + L-Amino acid <=> Dihomomethionine + 2-Oxo acid (R08626, EC 2.6.1.-). Catalysed by branched-chain amino acid aminotransferase: BPUM_2473, BPUM_3500.
* 2-(4'-Methylthio)butylmalic acid <=> 3-(4'-Methylthio)butylmalic acid (R08628, EC 4.2.1.170). Catalysed by 3-isopropylmalate/(R)-2-methylmalate dehydratase large subunit: BPUM_2467.
* 2-(5'-Methylthio)pentylmalic acid <=> 3-(5'-Methylthio)pentylmalic acid (R08634, EC 4.2.1.170). Catalysed by 3-isopropylmalate/(R)-2-methylmalate dehydratase large subunit: BPUM_2467.
* 2-(6'-Methylthio)hexylmalic acid <=> 3-(6'-Methylthio)hexylmalic acid (R08641, EC 4.2.1.170). Catalysed by 3-isopropylmalate/(R)-2-methylmalate dehydratase large subunit: BPUM_2467.
* 2-(7'-Methylthio)heptylmalic acid <=> 3-(7'-Methylthio)heptylmalic acid (R08645, EC 4.2.1.170). Catalysed by 3-isopropylmalate/(R)-2-methylmalate dehydratase large subunit: BPUM_2467.

This pathway is 2-Oxocarboxylic acid metabolism - Bacillus pumilus SAFR-032.
KEGG pathway bpu01210
Class: Pathway map

Modules complete in this genome:
* Valine/isoleucine biosynthesis, pyruvate => valine / 2-oxobutanoate => isoleucine (M00019)
* Ornithine biosynthesis, glutamate => ornithine (M00028)
* Citrate cycle, first carbon oxidation, oxaloacetate => 2-oxoglutarate (M00010)
* Citrate cycle, second carbon oxidation, 2-oxoglutarate => oxaloacetate (M00011)
* Leucine biosynthesis, 2-oxoisovalerate => 2-oxoisocaproate (M00432)
* Pyruvate oxidation, pyruvate => acetyl-CoA (M00307)
